One subsystem of Streptococcus_pneumoniae_R6_SEED_model (yw595/SEED), a genome-scale metabolic model of Streptococcus pneumoniae R6: 4 reactions and 4 genes.

- ATP + L-Aspartate + H+ <-> ADP + 4-Phospho-L-aspartate in the cytosol. ATP:L-aspartate 4-phosphotransferase (EC 2.7.2.4), encoded by peg.374.
- NADPH + 4-Phospho-L-aspartate -> NADP + Phosphate + L-Aspartate4-semialdehyde in the cytosol. L-Aspartate-4-semialdehyde:NADP+ oxidoreductase (phosphorylating) (EC 1.2.1.11), encoded by peg.918.
- NAD + L-Homoserine <-> NADH + H+ + L-Aspartate4-semialdehyde in the cytosol. L-Homoserine:NAD+ oxidoreductase (EC 1.1.1.3), encoded by peg.2183.
- H2O + O-Phospho-L-homoserine -> Phosphate + H+ + L-Threonine in the cytosol. O-Phospho-L-homoserine phospho-lyase (adding water) (EC 4.2.99.2), encoded by peg.1875.

Genes: peg.374, peg.918, peg.2183, peg.1875

Subsystem: Threonine and Homoserine Biosynthesis